Degradation of aromatic compounds - Pseudomonas inefficax
KEGG pathway pix01220
Organism: Pseudomonas inefficax (Prokaryotes > Bacteria > other Gammaproteobacteria > Pseudomonas)
Genes are placed on KEGG's reference pathway by orthology. The organism may not use every step.
Only part of this genome's gene assignments is listed here.
Class: Pathway map

[Benzoate degradation, benzoate => catechol / methylbenzoate => methylcatechol (module M00551, complete in this genome)]
Step 1: Benzoate => (1R,6S)-1,6-Dihydroxycyclohexa-2,4-diene-1-carboxylate. Benzoate + NADH + H+ + Oxygen <=> (1R,6S)-1,6-Dihydroxycyclohexa-2,4-diene-1-carboxylate + NAD+ (R05621, EC 1.14.12.10). Catalysed by benzoate/toluate 1,2-dioxygenase subunit alpha: benA (RIN61_25030); benzoate/toluate 1,2-dioxygenase subunit beta: benB (RIN61_25035); benzoate/toluate 1,2-dioxygenase reductase component: benC (RIN61_25040).
Step 2: (1R,6S)-1,6-Dihydroxycyclohexa-2,4-diene-1-carboxylate => Catechol. (1R,6S)-1,6-Dihydroxycyclohexa-2,4-diene-1-carboxylate + NAD+ <=> Catechol + NADH + CO2 + H+ (R00813, EC 1.3.1.25). Catalysed by dihydroxycyclohexadiene carboxylate dehydrogenase: RIN61_25045.
Step 3: New starting compound: Toluate => cis-1,2-Dihydroxy-4-methylcyclohexa-3,5-diene-1-carboxylate. Toluate + Oxygen + NADH + H+ <=> cis-1,2-Dihydroxy-4-methylcyclohexa-3,5-diene-1-carboxylate + NAD+ (R05290, EC 1.14.12.-). Catalysed by benzoate/toluate 1,2-dioxygenase subunit alpha: benA; benzoate/toluate 1,2-dioxygenase subunit beta: benB; benzoate/toluate 1,2-dioxygenase reductase component: benC.
Step 4: cis-1,2-Dihydroxy-4-methylcyclohexa-3,5-diene-1-carboxylate => 4-Methylcatechol. cis-1,2-Dihydroxy-4-methylcyclohexa-3,5-diene-1-carboxylate + NAD+ <=> 4-Methylcatechol + CO2 + NADH + H+ (R05292, EC 1.3.1.67). Catalysed by dihydroxycyclohexadiene carboxylate dehydrogenase: RIN61_25045.
Step 5: New starting compound: o-Toluate => 1,2-Dihydroxy-6-methylcyclohexa-3,5-dienecarboxylate. o-Toluate + Oxygen + NADH + H+ <=> 1,2-Dihydroxy-6-methylcyclohexa-3,5-dienecarboxylate + NAD+ (R05428, EC 1.14.12.-). Catalysed by benzoate/toluate 1,2-dioxygenase subunit alpha: benA; benzoate/toluate 1,2-dioxygenase subunit beta: benB; benzoate/toluate 1,2-dioxygenase reductase component: benC.
Step 6: 1,2-Dihydroxy-6-methylcyclohexa-3,5-dienecarboxylate => 2,3-Dihydroxytoluene. 1,2-Dihydroxy-6-methylcyclohexa-3,5-dienecarboxylate + NAD+ <=> 2,3-Dihydroxytoluene + NADH + CO2 + H+ (R05314, EC 1.3.1.68). Catalysed by dihydroxycyclohexadiene carboxylate dehydrogenase: RIN61_25045.
Step 7: New starting compound: m-Methylbenzoate => 1,6-Dihydroxy-5-methylcyclohexa-2,4-dienecarboxylate. m-Methylbenzoate + NADH + Oxygen + H+ <=> 1,6-Dihydroxy-5-methylcyclohexa-2,4-dienecarboxylate + NAD+ (R05665, EC 1.14.12.-). Catalysed by benzoate/toluate 1,2-dioxygenase subunit alpha: benA; benzoate/toluate 1,2-dioxygenase subunit beta: benB; benzoate/toluate 1,2-dioxygenase reductase component: benC.
Step 8: 1,6-Dihydroxy-5-methylcyclohexa-2,4-dienecarboxylate => 2,3-Dihydroxytoluene. 1,6-Dihydroxy-5-methylcyclohexa-2,4-dienecarboxylate + NAD+ <=> 2,3-Dihydroxytoluene + CO2 + NADH + H+ (R05309, EC 1.3.1.-). Catalysed by dihydroxycyclohexadiene carboxylate dehydrogenase: RIN61_25045.

[Catechol ortho-cleavage, catechol => 3-oxoadipate (module M00568, complete in this genome)]
Step 1: Catechol => cis,cis-Muconate. Catechol + Oxygen <=> cis,cis-Muconate (R00817, EC 1.13.11.1). Catalysed by catechol 1,2-dioxygenase: catA (RIN61_25055).
Step 2: cis,cis-Muconate <=> (S)-5-Oxo-2,5-dihydrofuran-2-acetate (R06989, EC 5.5.1.1). Catalysed by muconate cycloisomerase: RIN61_01115.
Step 3: (S)-5-Oxo-2,5-dihydrofuran-2-acetate <=> 2-Oxo-2,3-dihydrofuran-5-acetate (R06990, EC 5.3.3.4). Catalysed by muconolactone D-isomerase: catC (RIN61_01110).
Step 4: 2-Oxo-2,3-dihydrofuran-5-acetate => 3-Oxoadipate. 2-Oxo-2,3-dihydrofuran-5-acetate + H2O <=> 3-Oxoadipate (R02991, EC 3.1.1.24). Catalysed by 3-oxoadipate enol-lactonase: pcaD (RIN61_06440).

[Further reactions]
* 2-Hydroxymuconate <=> gamma-Oxalocrotonate (R03966, EC 5.3.2.6). Catalysed by 4-oxalocrotonate tautomerase: RIN61_00865.
* 2-Hydroxy-5-methyl-cis,cis-muconate <=> 2-Oxo-5-methyl-cis-muconate (R05389, EC 5.3.2.6). Catalysed by 4-oxalocrotonate tautomerase: RIN61_00865.
* 2-Hydroxy-5-carboxymethylmuconate semialdehyde => 5-Carboxymethyl-2-hydroxymuconate. 2-Hydroxy-5-carboxymethylmuconate semialdehyde + NAD+ + H2O <=> 5-Carboxymethyl-2-hydroxymuconate + NADH + H+ (R04418, EC 1.1.1.312). Catalysed by 2-hydroxy-4-carboxymuconate semialdehyde hemiacetal dehydrogenase: RIN61_23945.
* 4-Methylcatechol => 3-Methyl-cis,cis-hexadienedioate. 4-Methylcatechol + Oxygen <=> 3-Methyl-cis,cis-hexadienedioate (R05299, EC 1.13.11.1). Catalysed by catechol 1,2-dioxygenase: catA.
* 3-Methyl-cis,cis-hexadienedioate <=> 3-Methylmuconolactone (R09229, EC 5.5.1.1). Catalysed by muconate cycloisomerase: RIN61_01115.
* Toluate => cis-1,2-Dihydroxy-4-methylcyclohexa-3,5-diene-1-carboxylate. Toluate + Oxygen + NADPH + H+ <=> cis-1,2-Dihydroxy-4-methylcyclohexa-3,5-diene-1-carboxylate + NADP+ (R05291, EC 1.14.12.-). Catalysed by benzoate/toluate 1,2-dioxygenase subunit alpha: benA; benzoate/toluate 1,2-dioxygenase subunit beta: benB; benzoate/toluate 1,2-dioxygenase reductase component: benC.
* cis-1,2-Dihydroxy-4-methylcyclohexa-3,5-diene-1-carboxylate => 4-Methylcatechol. cis-1,2-Dihydroxy-4-methylcyclohexa-3,5-diene-1-carboxylate + NADP+ <=> 4-Methylcatechol + CO2 + NADPH + H+ (R05293, EC 1.3.1.67). Catalysed by dihydroxycyclohexadiene carboxylate dehydrogenase: RIN61_25045.
* 3,4-Dihydroxybenzoate => 3-Carboxy-cis,cis-muconate. 3,4-Dihydroxybenzoate + Oxygen <=> 3-Carboxy-cis,cis-muconate (R01631, EC 1.13.11.3). Catalysed by protocatechuate 3,4-dioxygenase, alpha subunit: pcaG (RIN61_07535); protocatechuate 3,4-dioxygenase, beta subunit: pcaH (RIN61_07540).
* 3-Carboxy-cis,cis-muconate => 2-Carboxy-2,5-dihydro-5-oxofuran-2-acetate. 2-Carboxy-2,5-dihydro-5-oxofuran-2-acetate <=> 3-Carboxy-cis,cis-muconate (R03307, EC 5.5.1.2). Catalysed by 3-carboxy-cis,cis-muconate cycloisomerase: RIN61_06445.
* 2-Carboxy-2,5-dihydro-5-oxofuran-2-acetate => 2-Oxo-2,3-dihydrofuran-5-acetate. 2-Carboxy-2,5-dihydro-5-oxofuran-2-acetate <=> 2-Oxo-2,3-dihydrofuran-5-acetate + CO2 (R03470, EC 4.1.1.44). Catalysed by 4-carboxymuconolactone decarboxylase: RIN61_00965, pcaC (RIN61_06435), RIN61_16435.
* 4-Hydroxybenzoate => 3,4-Dihydroxybenzoate. 4-Hydroxybenzoate + Oxygen + NADPH + H+ <=> 3,4-Dihydroxybenzoate + NADP+ + H2O (R01298, EC 1.14.13.2). Catalysed by p-hydroxybenzoate 3-monooxygenase: pobA (RIN61_00400).
* Benzoate => (1R,6S)-1,6-Dihydroxycyclohexa-2,4-diene-1-carboxylate. Benzoate + NADPH + H+ + Oxygen <=> (1R,6S)-1,6-Dihydroxycyclohexa-2,4-diene-1-carboxylate + NADP+ (R05622, EC 1.14.12.10). Catalysed by benzoate/toluate 1,2-dioxygenase subunit alpha: benA; benzoate/toluate 1,2-dioxygenase subunit beta: benB; benzoate/toluate 1,2-dioxygenase reductase component: benC.
* 2-Hydroxy-5-carboxymethylmuconate semialdehyde => 5-Carboxymethyl-2-hydroxymuconate. 2-Hydroxy-5-carboxymethylmuconate semialdehyde + NADP+ + H2O <=> 5-Carboxymethyl-2-hydroxymuconate + NADPH + H+ (R04419, EC 1.1.1.312). Catalysed by 2-hydroxy-4-carboxymuconate semialdehyde hemiacetal dehydrogenase: RIN61_23945.
* Phenol => 4-Hydroxybenzoate. 4-Hydroxybenzoate <=> Phenol + CO2 (R01238, EC 4.1.1.61). Catalysed by flavin prenyltransferase: ubiX (RIN61_14650).
* 1-Hydroxymethylnaphthalene => 1-Naphthaldehyde. 1-Hydroxymethylnaphthalene + NAD+ <=> 1-Naphthaldehyde + NADH + H+ (R06917, EC 1.1.1.1). Catalysed by alcohol dehydrogenase, propanol-preferring: adhP (RIN61_01820).
* (2-Naphthyl)methanol => 2-Naphthaldehyde. (2-Naphthyl)methanol + NAD+ <=> 2-Naphthaldehyde + NADH + H+ (R06927, EC 1.1.1.1). Catalysed by alcohol dehydrogenase, propanol-preferring: adhP.
* 2-Fluorobenzoate => 6-Fluorocyclohexadiene-cis,cis-1,2-diol-1-carboxylate. 2-Fluorobenzoate + NADH + H+ + Oxygen <=> 6-Fluorocyclohexadiene-cis,cis-1,2-diol-1-carboxylate + NAD+ (R08101, EC 1.14.12.10). Catalysed by benzoate/toluate 1,2-dioxygenase subunit alpha: benA; benzoate/toluate 1,2-dioxygenase subunit beta: benB; benzoate/toluate 1,2-dioxygenase reductase component: benC.
* 3-Fluorobenzoate => 5-Fluorocyclohexadiene-cis,cis-1,2-diol-1-carboxylate. 3-Fluorobenzoate + NADH + H+ + Oxygen <=> 5-Fluorocyclohexadiene-cis,cis-1,2-diol-1-carboxylate + NAD+ (R08109, EC 1.14.12.10). Catalysed by benzoate/toluate 1,2-dioxygenase subunit alpha: benA; benzoate/toluate 1,2-dioxygenase subunit beta: benB; benzoate/toluate 1,2-dioxygenase reductase component: benC.
* 5-Fluorocyclohexadiene-cis,cis-1,2-diol-1-carboxylate => 4-Fluorocatechol. 5-Fluorocyclohexadiene-cis,cis-1,2-diol-1-carboxylate + NAD+ <=> 4-Fluorocatechol + NADH + CO2 + H+ (R08112, EC 1.3.1.25). Catalysed by dihydroxycyclohexadiene carboxylate dehydrogenase: RIN61_25045.
* 4-Fluorobenzoate => 4-Fluorocyclohexadiene-cis,cis-1,2-diol-1-carboxylate. 4-Fluorobenzoate + NADH + H+ + Oxygen <=> 4-Fluorocyclohexadiene-cis,cis-1,2-diol-1-carboxylate + NAD+ (R08110, EC 1.14.12.10). Catalysed by benzoate/toluate 1,2-dioxygenase subunit alpha: benA; benzoate/toluate 1,2-dioxygenase subunit beta: benB; benzoate/toluate 1,2-dioxygenase reductase component: benC.
* 4-Fluorocyclohexadiene-cis,cis-1,2-diol-1-carboxylate => 4-Fluorocatechol. 4-Fluorocyclohexadiene-cis,cis-1,2-diol-1-carboxylate + NAD+ <=> 4-Fluorocatechol + NADH + CO2 + H+ (R08113, EC 1.3.1.25). Catalysed by dihydroxycyclohexadiene carboxylate dehydrogenase: RIN61_25045.

[Modules complete in this genome]
* Benzoate degradation, benzoate => catechol / methylbenzoate => methylcatechol (M00551)
* Catechol ortho-cleavage, catechol => 3-oxoadipate (M00568)
